Recon3D (draeger-lab/ModelPolisher): Transport, peroxisomal
Organism: Homo sapiens
154 reactions and 14 genes.

- Acetoacetate [cytosol] <=> Acetoacetate [peroxisome]. Acetoacetate Intracellular Transport Unknown Mechanism, no gene assigned. unknown mechanism NJ
- Acetaldehyde [peroxisome] <=> Acetaldehyde [cytosol]. Acetaldehyde Peroxisomal Diffusion, no gene assigned.
- ADP [cytosol] <=> ADP [peroxisome]. ADP Transporter, Peroxisomal, no gene assigned. most likely NOT physiological - detailed information about the peroxisomal transporters has not yet been achieved - this transport is most likely dependent on a concomitant energy consuming reaction (human ABC peroxisomal transporters: PEX family - check in future for new research articles describing biochemistry and stoichiometry) NJ
- Adrenoyl Coenzyme A [cytosol] <=> Adrenoyl Coenzyme A [peroxisome]. Fatty Acid Intracellular Transport, no gene assigned. interaction between peroxisomes and ER (some enzymes on the outer membrane) NJ
- 2-Oxoglutarate [cytosol] <=> 2-Oxoglutarate [peroxisome]. Akg Transporter, Peroxisome, no gene assigned. unknown mechanism NJ
- 2-Oxoglutarate [cytosol] + Isocitric Acid [peroxisome] <=> 2-Oxoglutarate [peroxisome] + Isocitric Acid [cytosol]. Active Transport, no gene assigned. PMID 14598172, 16919238, 17173541, 18406340, 8132483.
- 2-Oxoglutarate [cytosol] + Isocitric Acid [mitochondrion] <=> 2-Oxoglutarate [mitochondrion] + Isocitric Acid [cytosol]. Mitochondrial Carrier (Mc) Tcdb:2.A.29.7.2, encoded by SLC25A1. PMID 14598172, 16919238, 17173541, 18406340, 8132483.
- Isocitric Acid [cytosol] <=> Isocitric Acid [peroxisome]. HMR_6986, no gene assigned.
- AMP [cytosol] <=> AMP [peroxisome]. AMP Transporter, Peroxisome, no gene assigned. "diffusion" NJ
- Arachidoyl Coenzyme A [cytosol] <=> Arachidoyl Coenzyme A [peroxisome]. Fatty Acid Intracellular Transport, no gene assigned. interaction between peroxisomes and ER (some enzymes on the outer membrane) NJ
- Arachidonoyl Coenzyme A [cytosol] <=> Arachidonoyl Coenzyme A [peroxisome]. Fatty Acid Intracellular Transport, no gene assigned. interaction between peroxisomes and ER (some enzymes on the outer membrane) NJ
- D-Aspartate [peroxisome] <=> D-Aspartate [cytosol]. D-Aspartate Transport, Peroxisomal, no gene assigned.
- ATP [cytosol] <=> ATP [peroxisome]. ATP Transporter, Peroxisomal, no gene assigned. most likely NOT physiological - detailed information about the peroxisomal transporters has not yet been achieved - this transport is most likely dependent on a concomitant energy consuming reaction (human ABC peroxisomal transporters: PEX family - check in future for new research articles describing biochemistry and stoichiometry) NJ
- Cervonyl Coenzyme A [cytosol] <=> Cervonyl Coenzyme A [peroxisome]. Fatty Acid Intracellular Transport, no gene assigned. interaction between peroxisomes and ER (some enzymes on the outer membrane) NJ
- Docosa-7,10,13,16,19-All-Cis-Pentaenoyl Coenzyme A [cytosol] <=> Docosa-7,10,13,16,19-All-Cis-Pentaenoyl Coenzyme A [peroxisome]. Fatty Acid Intracellular Transport, no gene assigned. interaction between peroxisomes and ER (some enzymes on the outer membrane) NJ
- CO2 [cytosol] <=> CO2 [peroxisome]. CO2 Peroxisomal Transport, no gene assigned.
- CoA [cytosol] <=> CoA [peroxisome]. Transport of Coenzyme A, Peroxisome, no gene assigned.
- 4,8-Dimethylnonanoyl Carnitine [peroxisome] <=> 4,8-Dimethylnonanoyl Carnitine [mitochondrion]. Carnitine Transport Peroxisome to Mitochondria, no gene assigned. PMID 12814641, 15464416. mechanism not currently elucidated NJ
- (4Z,7Z,10Z,13Z,16Z)-Docosapentaenoyl Coenzyme A [cytosol] <=> (4Z,7Z,10Z,13Z,16Z)-Docosapentaenoyl Coenzyme A [peroxisome]. Fatty Acid Intracellular Transport, no gene assigned. interaction between peroxisomes and ER (some enzymes on the outer membrane) NJ
- Glycochenodeoxycholate [peroxisome] <=> Glycochenodeoxycholate [cytosol]. Bile Acid Intracellular Transport, no gene assigned. unknown mechanism, however bile acids need to be secreted out of the cell NJ
- 3Alpha,7Alpha-Dihydroxy-5Beta-Cholestanate [mitochondrion] <=> 3Alpha,7Alpha-Dihydroxy-5Beta-Cholestanate [peroxisome]. Lipid, Flip-Flop Intracellular Transport, no gene assigned. PMID 12840657. cholesterol precursor, transport by "diffusion" -> actually beleived to be flip-flop mechanism (PMID: 12840657). NJ
- Ethanol [cytosol] <=> Ethanol [peroxisome]. Transport of Ethanol, Reversible, Peroxisomal, no gene assigned.
- FADH2 [cytosol] <=> FADH2 [peroxisome]. Transport of FADH2, Peroxisomal, no gene assigned. most likely NOT physiological - detailed information about the peroxisomal transporters has not yet been achieved - this transport is most likely dependent on a concomitant energy consuming reaction (human ABC peroxisomal transporters: PEX family - check in future for new research articles describing biochemistry and stoichiometry) NJ
- FAD [cytosol] <=> FAD [peroxisome]. Transport of FAD, Peroxisomal, no gene assigned. most likely NOT physiological - detailed information about the peroxisomal transporters has not yet been achieved - this transport is most likely dependent on a concomitant energy consuming reaction (human ABC peroxisomal transporters: PEX family - check in future for new research articles describing biochemistry and stoichiometry) NJ
- Formyl Coenzyme A [peroxisome] <=> Formyl Coenzyme A [cytosol]. Formyl Coenzyme A Transport, no gene assigned. unknown mechanism see Verhoeven 11591435 and clayton 11356171 - added for peroxisomal oxidation of fatty acids NJ
- Farnesyl Diphosphate [peroxisome] <=> Farnesyl Diphosphate [cytosol]. Lipid, Flip-Flop Intracellular Transport, no gene assigned. PMID 12840657, 14713247, 12121718. cholesterol precursor, transport by "diffusion" -> actually beleived to be flip-flop mechanism (PMID: 12840657). See also Krisans (PMID: 14713247, PMID: 12121718) for synthesis of cholesterol pathway (why FRDP needs to be transported between ER and peroxisome) NJ
- Farnesyl Diphosphate [peroxisome] <=> Farnesyl Diphosphate [endoplasmic reticulum]. Lipid, Flip-Flop Intracellular Transport, no gene assigned. PMID 12121718, 12840657, 14713247. cholesterol precursor, transport by "diffusion" -> actually beleived to be flip-flop mechanism (PMID: 12840657). See also Krisans (PMID: 14713247, PMID: 12121718) for synthesis of cholesterol pathway (why FRDP needs to be transported between ER and peroxisome) NJ
- Glycocholate [peroxisome] <=> Glycocholate [cytosol]. Bile Acid Intracellular Transport, no gene assigned. unknown mechanism, however bile acids need to be secreted out of the cell NJ
- Glyoxylate [cytosol] <=> Glyoxylate [peroxisome]. Glyoxylate Transport, Peroxisomal, no gene assigned. PMID 15240345.
- Glycolate [cytosol] => Glycolate [peroxisome]. Transport of Glycolate  into Peroxisome, no gene assigned. PMID 15240345.
- Glycine [cytosol] <=> Glycine [peroxisome]. Transport of Glycine, Passive, Peroxisomal, no gene assigned. PMID 15240345.
- Hydrogen Peroxide [cytosol] <=> Hydrogen Peroxide [peroxisome]. Hydrogen Peroxide Peroxisomal Transport via Diffusion, no gene assigned. PMID 2989289.
- H2O [cytosol] <=> H2O [peroxisome]. H2O Transport, Peroxisomal, no gene assigned.
- Trans-Hexadec-2-Enoyl Coenzyme A [cytosol] <=> Trans-Hexadec-2-Enoyl Coenzyme A [peroxisome]. Transport of Trans-Hexadec-2-Enoyl Coenzyme A, no gene assigned. unknown mechanism NJ
- Hexacosanoyl Coenzyme A [cytosol] <=> Hexacosanoyl Coenzyme A [peroxisome]. Fatty Acid Intracellular Transport, no gene assigned. interaction between peroxisomes and ER (some enzymes on the outer membrane) NJ
- Hydroxymethylglutaryl Coenzyme A [cytosol] <=> Hydroxymethylglutaryl Coenzyme A [peroxisome]. Hydroxymethylglutaryl Coenzyme A Reversible Peroxisomal Transport, no gene assigned. PMID 14713247.
- 3-Hydroxypyruvate [cytosol] <=> 3-Hydroxypyruvate [peroxisome]. Hydroxypyruate Transport, Peroxisomal, no gene assigned. PMID 12185464.
- H+ [cytosol] <=> H+ [peroxisome]. H Transporter, Peroxisome, no gene assigned.
- Hypoxanthine [cytosol] => Hypoxanthine [peroxisome]. Hypoxanthine Diffusion in Peroxisome, no gene assigned.
- Isopentenyl Diphosphate [peroxisome] <=> Isopentenyl Diphosphate [cytosol]. Isopentenyl Diphosphate Transport, Peroxisomal, no gene assigned. PMID 11111079.
- Tetracosanoyl Coenzyme A [cytosol] <=> Tetracosanoyl Coenzyme A [peroxisome]. Fatty Acid Intracellular Transport, no gene assigned. interaction between peroxisomes and ER (some enzymes on the outer membrane) NJ
- L-Lysine [cytosol] => L-Lysine [peroxisome]. Transport of L-Lysine, Peroxisomal (Irreversible), no gene assigned. PMID 6811962.
- NADH [cytosol] => NADH [peroxisome]. NADH Transporter, Peroxisome, no gene assigned. diffusion - but unidirectional uptake into ER (to avoid loops w/ NAD/NADP) NJ
- NADPH [cytosol] => NADPH [peroxisome]. Transport of NADPH, Peroxisome, no gene assigned. PMID 10521434. diffusion - unidirectional to avoid NADP/NAD loops w/ free hydrogens NJ
- NADP+ [peroxisome] => NADP+ [cytosol]. Transport of NADP, Peroxisome, no gene assigned. PMID 10521434. diffusion - unidirectional to avoid NADP/NAD loops w/ potential for free H NJ
- Sodium [cytosol] <=> Sodium [peroxisome]. Sodium Transport via Diffusion (Perioxisome), no gene assigned.
- Ammonium [cytosol] <=> Ammonium [peroxisome]. Transport of Ammonium ion, Peroxisomal, no gene assigned.
- Cis-15-Tetracosenoyl Coenzyme A [cytosol] <=> Cis-15-Tetracosenoyl Coenzyme A [peroxisome]. Fatty Acid Intracellular Transport, no gene assigned. interaction between peroxisomes and ER (some enzymes on the outer membrane) NJ
- Superoxide [cytosol] <=> Superoxide [peroxisome]. Transport of peroxide Anion via Diffusion, Peroxisomal, no gene assigned. PMID 12939409.
- Oxygen [cytosol] <=> Oxygen [peroxisome]. Transport of Oxygen, Peroxisomal, no gene assigned.
- Octanoyl Coenzyme A (N-C8:0 Coenzyme A) [cytosol] <=> Octanoyl Coenzyme A (N-C8:0 Coenzyme A) [peroxisome]. Fatty Acid Intracellular Transport, no gene assigned. interaction between peroxisomes and ER (some enzymes on the outer membrane) NJ
- Octadecenoyl Coenzyme A (N-C18:1 Coenzyme A) [cytosol] <=> Octadecenoyl Coenzyme A (N-C18:1 Coenzyme A) [peroxisome]. Fatty Acid Intracellular Transport, no gene assigned. interaction between peroxisomes and ER (some enzymes on the outer membrane) NJ
- Oxalate [peroxisome] => Oxalate [cytosol]. Oxalate Transport Out of Peroxisome, no gene assigned. PMID 15240345.
- Orthophosphate [cytosol] <=> Orthophosphate [peroxisome]. Phosphate Transporter, Peroxisome, no gene assigned.
- Palmitoyl Coenzyme A (N-C16:0 Coenzyme A) [cytosol] <=> Palmitoyl Coenzyme A (N-C16:0 Coenzyme A) [peroxisome]. Fatty Acid Intracellular Transport, no gene assigned. interaction between peroxisomes and ER (some enzymes on the outer membrane) NJ
- Diphosphate [cytosol] <=> Diphosphate [peroxisome]. Diphosphate Transporter, Peroxisome, no gene assigned.
- Pristanal [peroxisome] <=> Pristanal [cytosol]. Transport of Pristanal, Peroxisomal, no gene assigned. PMID 11591435. Mechanism not known, see PMID 11591435 for justification. NJ
- Pristanic Acid [peroxisome] <=> Pristanic Acid [cytosol]. Transport of Pristanic Acid, Peroxisomal, no gene assigned. PMID 11591435. Mechanism not known, see PMID 11591435 for justification. NJ
- Sarcosine [cytosol] => Sarcosine [peroxisome]. Transport of Sarcosine, Peroxisomal, no gene assigned.
- Phytanoyl Coenzyme A [cytosol] <=> Phytanoyl Coenzyme A [peroxisome]. Sterol Carrier Protein 2, encoded by SCP2. PMID 1703300. intracellular transport, mechanism details not presently known NJ
- 4,8 Dimethylnonanoyl Coenzyme A [cytosol] <=> 4,8 Dimethylnonanoyl Coenzyme A [peroxisome]. Sterol Carrier Protein 2, encoded by SCP2. PMID 1703300. intracellular transport, mechanism details not presently known NJ
- L-Serine [cytosol] <=> L-Serine [peroxisome]. L-Serine Transport, Peroxisomal, no gene assigned. PMID 10347152.
- Stearoyl Coenzyme A (N-C18:0 Coenzyme A) [cytosol] <=> Stearoyl Coenzyme A (N-C18:0 Coenzyme A) [peroxisome]. Fatty Acid Intracellular Transport, no gene assigned. interaction between peroxisomes and ER (some enzymes on the outer membrane) NJ
- Succinate [cytosol] <=> Succinate [peroxisome]. Succinate Transporter, Peroxisome, no gene assigned. unknown mechanism NJ
- Taurocholic acid [peroxisome] <=> Taurocholic acid [cytosol]. Bile Acid Intracellular Transport, no gene assigned. unknown mechanism, however bile acids need to be secreted out of the cell NJ
- Taurochenodeoxycholate [peroxisome] <=> Taurochenodeoxycholate [cytosol]. Bile Acid Intracellular Transport, no gene assigned. unknown mechanism, however bile acids need to be secreted out of the cell NJ
- Tetracosa-6,9,12,15,18,21-All-Cis-Hexaenoyl Coenzyme A [cytosol] <=> Tetracosa-6,9,12,15,18,21-All-Cis-Hexaenoyl Coenzyme A [peroxisome]. Fatty Acid Intracellular Transport, no gene assigned. interaction between peroxisomes and ER (some enzymes on the outer membrane) NJ
- (9Z,12Z,15Z,18Z,21Z)-Tetracosapentaenoyl Coenzyme A [cytosol] <=> (9Z,12Z,15Z,18Z,21Z)-Tetracosapentaenoyl Coenzyme A [peroxisome]. Fatty Acid Intracellular Transport, no gene assigned. interaction between peroxisomes and ER (some enzymes on the outer membrane) NJ
- Tetracosa-6,9,12,15,18-All-Cis-Pentaenoyl Coenzyme A [cytosol] <=> Tetracosa-6,9,12,15,18-All-Cis-Pentaenoyl Coenzyme A [peroxisome]. Fatty Acid Intracellular Transport, no gene assigned. interaction between peroxisomes and ER (some enzymes on the outer membrane) NJ
- (9Z,12Z,15Z,18Z)-Tetracosatetraenoyl Coenzyme A [cytosol] <=> (9Z,12Z,15Z,18Z)-Tetracosatetraenoyl Coenzyme A [peroxisome]. Fatty Acid Intracellular Transport, no gene assigned. interaction between peroxisomes and ER (some enzymes on the outer membrane) NJ
- 3Alpha,7Alpha,12Alpha-Trihydroxy-5Beta-Cholestanoate [mitochondrion] <=> 3Alpha,7Alpha,12Alpha-Trihydroxy-5Beta-Cholestanoate [peroxisome]. Lipid, Flip-Flop Intracellular Transport, no gene assigned. PMID 12840657. cholesterol precursor, transport by "diffusion" -> actually beleived to be flip-flop mechanism (PMID: 12840657). NJ
- 3Alpha,7Alpha,12Alpha-Trihydroxy-5Beta-Cholestanoate [cytosol] <=> 3Alpha,7Alpha,12Alpha-Trihydroxy-5Beta-Cholestanoate [peroxisome]. HMR 1623, no gene assigned.
- 1-Piperideine-6-Carboxylate [cytosol] <=> 1-Piperideine-6-Carboxylate [peroxisome]. 2, 3, 4, 5-Tetrahydropyridine-2-Carboxylate Transport, Peroxisomal, no gene assigned.
- Eicosa-5,8,11,14,17-All-Cis-Pentaenoyl Coenzyme A [cytosol] <=> Eicosa-5,8,11,14,17-All-Cis-Pentaenoyl Coenzyme A [peroxisome]. Fatty Acid Intracellular Transport, no gene assigned. interaction between peroxisomes and ER (some enzymes on the outer membrane) NJ
- Urate [peroxisome] => Urate [cytosol]. Urate Export from Peroxisome, no gene assigned.
- Xanthine [cytosol] => Xanthine [peroxisome]. Xanthine Diffusion in Peroxisome, no gene assigned.
- Taurine [cytosol] => Taurine [peroxisome]. Neurotransmitter:Sodium Symporter (Nss) Tcdb:2.A.22.3.3, encoded by SLC6A6. PMID 11023036, 12739169, 12856180, 12883891, 1554704, 18021224, 4553030, 793184, 8725559, 8781017.
- (R)-Mevalonate [cytosol] <=> (R)-Mevalonate [peroxisome]. Mct 1 Transport Reaction, encoded by SLC16A1. PMID 17180682.
- H2O [endoplasmic reticulum] + 3Alpha,7Alpha-Dihydroxy-5Beta-Cholestanoyl Coenzyme A [endoplasmic reticulum] + ATP [endoplasmic reticulum] => 3Alpha,7Alpha-Dihydroxy-5Beta-Cholestanoyl Coenzyme A [peroxisome] + ADP [endoplasmic reticulum] + H+ [endoplasmic reticulum] + Orthophosphate [endoplasmic reticulum]. Postulated Transport Reaction, no gene assigned. PMID 12543708, 17034878.
- 3Alpha,7Alpha-Dihydroxy-5Beta-Cholestanoyl Coenzyme A [cytosol] <=> 3Alpha,7Alpha-Dihydroxy-5Beta-Cholestanoyl Coenzyme A [peroxisome]. HMR 1701, no gene assigned. PMID 12543708.
- H2O [endoplasmic reticulum] + (25R)-3Alpha,7Alpha,12Alpha-Trihydroxy-5Beta-Cholestan-26-Oyl Coenzyme A [endoplasmic reticulum] + ATP [endoplasmic reticulum] => (25R)-3Alpha,7Alpha,12Alpha-Trihydroxy-5Beta-Cholestan-26-Oyl Coenzyme A [peroxisome] + ADP [endoplasmic reticulum] + H+ [endoplasmic reticulum] + Orthophosphate [endoplasmic reticulum]. Postulated Transport Reaction, no gene assigned. PMID 12543708, 17034878.
- (25R)-3Alpha,7Alpha,12Alpha-Trihydroxy-5Beta-Cholestan-26-Oyl Coenzyme A [cytosol] <=> (25R)-3Alpha,7Alpha,12Alpha-Trihydroxy-5Beta-Cholestan-26-Oyl Coenzyme A [peroxisome]. 7Alpha-Hydroxycholest-4-En-3-One 12Alpha-Hydroxylase, encoded by CYP8B1. PMID 12543708.
- Chenodeoxycholoyl Coenzyme A [peroxisome] <=> Chenodeoxycholoyl Coenzyme A [cytosol]. Postulated Transport Reaction, no gene assigned. PMID 10884298, 6469982.
- Propanoyl Coenzyme A [cytosol] <=> Propanoyl Coenzyme A [peroxisome]. Postulated Transport Reaction, no gene assigned. PMID 8584017.
- Dihydroxyacetone Phosphate [cytosol] <=> Dihydroxyacetone Phosphate [peroxisome]. Free Diffusion, no gene assigned. PMID 17045662.
- Glycerol 3-Phosphate [cytosol] <=> Glycerol 3-Phosphate [peroxisome]. Free Diffusion, no gene assigned. PMID 17045662.
- H2O [cytosol] + ATP [cytosol] + Arachidonate [cytosol] => H+ [cytosol] + ADP [cytosol] + Orthophosphate [cytosol] + Arachidonate [peroxisome]. ATP-Binding Cassette (ABC) Tcdb:3.A.1.203.3, encoded by ABCD1. PMID 18619829.
- H2O [cytosol] + ATP [cytosol] + Propanoyl Coenzyme A [cytosol] => H+ [cytosol] + ADP [cytosol] + Orthophosphate [cytosol] + Propanoyl Coenzyme A [peroxisome]. ATP-Binding Cassette (ABC) Tcdb:3.A.1.203.3, encoded by ABCD1. PMID 18619829.
- H2O [cytosol] + ATP [cytosol] + Linoleic Coenzyme A [cytosol] => H+ [cytosol] + ADP [cytosol] + Orthophosphate [cytosol] + Linoleic Coenzyme A [peroxisome]. ATP-Binding Cassette (ABC) Tcdb:3.A.1.203.3, encoded by ABCD1. PMID 18619829.
- H2O [cytosol] + ATP [cytosol] + Arachidonoyl Coenzyme A [cytosol] => H+ [cytosol] + ADP [cytosol] + Orthophosphate [cytosol] + Arachidonoyl Coenzyme A [peroxisome]. ATP-Binding Cassette (ABC) Tcdb:3.A.1.203.3, encoded by ABCD1. PMID 18619829.
- H+ [peroxisome] + (S)-Lactate [peroxisome] <=> H+ [cytosol] + (S)-Lactate [cytosol]. Major Facilitator (Mfs) Tcdb:2.A.1.13.1, encoded by SLC16A1. PMID 12739169, 18305372.
- H2O [cytosol] + ATP [cytosol] + 3Alpha,7Alpha,12Alpha-Trihydroxy-5Beta-Cholestanoate [cytosol] => H+ [cytosol] + ADP [cytosol] + Orthophosphate [cytosol] + 3Alpha,7Alpha,12Alpha-Trihydroxy-5Beta-Cholestanoate [peroxisome]. ATP-Binding Cassette (ABC) Tcdb:3.A.1.203.1, encoded by ABCD3. PMID 17173541.
- H2O [cytosol] + ATP [cytosol] + 3Alpha,7Alpha-Dihydroxy-5Beta-Cholestanate [cytosol] => H+ [cytosol] + ADP [cytosol] + Orthophosphate [cytosol] + 3Alpha,7Alpha-Dihydroxy-5Beta-Cholestanate [peroxisome]. ATP-Binding Cassette (ABC) Tcdb:3.A.1.203.1, encoded by ABCD3. PMID 17173541.
- H2O [cytosol] + ATP [cytosol] + Palmitoyl Coenzyme A (N-C16:0 Coenzyme A) [cytosol] => H+ [cytosol] + ADP [cytosol] + Orthophosphate [cytosol] + Palmitoyl Coenzyme A (N-C16:0 Coenzyme A) [peroxisome]. Transport of Palmitoylcoa into Peroxisomes, encoded by ABCD1. PMID 18854420, 17039367. however palmitic acid is more favourable for mitochondrial beta oxidation
- O-Acetylcarnitine [peroxisome] <=> O-Acetylcarnitine [cytosol]. Transport of Acetylcarnitine from Peroxisomes to Cytosol, encoded by SLC25A20.
- 4,8-Dimethylnonanoyl Carnitine [peroxisome] <=> 4,8-Dimethylnonanoyl Carnitine [cytosol]. Transport of Dimethylnonanoylcarnitine from Peroxisomes to Cytosol, encoded by SLC25A20. mentioned in recon1 as SCP22x.  CACT activity has been reported in peroxisomes and they mediate transfer of acylcarnitine from peroxisomes to cytosol and then furher uptake into mitochondria.CACT are concentration dependant,uniport transporters acting in ping-pong mechanism. Synonym is CACT
- H2O [cytosol] + ATP [cytosol] + (4Z,7Z,10Z,13Z,16Z)-Docosapentaenoyl Coenzyme A [cytosol] => H+ [cytosol] + ADP [cytosol] + Orthophosphate [cytosol] + (4Z,7Z,10Z,13Z,16Z)-Docosapentaenoyl Coenzyme A [peroxisome]. Transport of Docosapentenoylcoa into Peroxisomes., encoded by ABCD1 and ABCD2. PMID 18854420. mentioned in recon1 as   DCSPTN1COAtx
- H2O [cytosol] + ATP [cytosol] + 13-Docosenoyl Coenzyme A [cytosol] => H+ [cytosol] + ADP [cytosol] + Orthophosphate [cytosol] + 13-Docosenoyl Coenzyme A [peroxisome]. Transport of 13-Docosenoylcoa into Peroxisomes, encoded by ABCD1 and ABCD2. PMID 18854420.
- H2O [cytosol] + ATP [cytosol] + Docosanoyl Coenzyme A [cytosol] => H+ [cytosol] + ADP [cytosol] + Orthophosphate [cytosol] + Docosanoyl Coenzyme A [peroxisome]. Transport of Behenoylcoa into Peroxisomes, encoded by ABCD1 and ABCD2. PMID 18854420.
- H2O [cytosol] + ATP [cytosol] + Tetracosanoyl Coenzyme A [cytosol] => H+ [cytosol] + ADP [cytosol] + Orthophosphate [cytosol] + Tetracosanoyl Coenzyme A [peroxisome]. Transport of Lignocericyl Coenzyme A from Cytosol to Peroxisome., encoded by ABCD1 and ABCD2. PMID 17039367, 11248239, 18854420. 4 peroxisomal transporters have been identified. ABCD1,ABCD2,PMP69 and PMP70.all are ABC half transporters, role of only ABCD1 has been characterized in details.role of ABCD2 identified recently in PMID: 18854420
- H2O [cytosol] + ATP [cytosol] + Cis-15-Tetracosenoyl Coenzyme A [cytosol] => H+ [cytosol] + ADP [cytosol] + Orthophosphate [cytosol] + Cis-15-Tetracosenoyl Coenzyme A [peroxisome]. Transport of Nervonylcoa into Peroxisomes, encoded by ABCD1 and ABCD2. PMID 18854420.
- H2O [cytosol] + ATP [cytosol] + Phytanoyl Coenzyme A [cytosol] => H+ [cytosol] + ADP [cytosol] + Orthophosphate [cytosol] + Phytanoyl Coenzyme A [peroxisome]. Transport of Phytanoylcoa from Cytosol to Peroxisomes., encoded by ABCD3. PMID 11356164. already present in recon 1 but without coupled atp hydrolysis
- H2O [cytosol] + ATP [cytosol] + Stearoyl Coenzyme A (N-C18:0 Coenzyme A) [cytosol] => H+ [cytosol] + ADP [cytosol] + Orthophosphate [cytosol] + Stearoyl Coenzyme A (N-C18:0 Coenzyme A) [peroxisome]. Transport of Stearoyl Coenzyme A from Cytosol to Peroxisomes, encoded by ABCD1. mentioned in recon1 as  STCOAtx
- H2O [cytosol] + ATP [cytosol] + Stearidonoyl Coenzyme A [cytosol] => H+ [cytosol] + ADP [cytosol] + Orthophosphate [cytosol] + Stearidonoyl Coenzyme A [peroxisome]. Transport of Stearidonylcoa into Peroxisomes., encoded by ABCD1.
- (S)-Lactate [peroxisome] => (S)-Lactate [cytosol]. Lactate Transport, no gene assigned. for regeneration of nad in peroxisomes, for providing nad to the beta oxidation
- (S)-Malate [peroxisome] <=> (S)-Malate [cytosol]. Transport Reaction for Malate, no gene assigned. PMID 17173541. added during gap-filling, no evidence for such a reaction. only assumed.
- NAD+ [cytosol] <=> NAD+ [peroxisome]. Transport of NAD into Peroxisome, no gene assigned.
- Lithocholate [peroxisome] <=> Lithocholate [cytosol]. Transport of Lithocholate, Intracellular, no gene assigned. no evidence for such reaction,diffusion is assumed.
- Hexanoyl Coenzyme A (N-C6:0Coenzyme A) [peroxisome] <=> Hexanoyl Coenzyme A (N-C6:0Coenzyme A) [cytosol]. Transport of Hexanoate, Peroxisome, no gene assigned.
- Sodium [cytosol] + L-Pipecolic Acid [cytosol] <=> L-Pipecolic Acid [peroxisome] + Sodium [peroxisome]. Transport of L-Pipecolic Acid by Sodium Symport, Intracellular, no gene assigned. PMID 7464982.
- Hexanoate (N-C6:0) [peroxisome] <=> Hexanoate (N-C6:0) [cytosol]. Transport of Hexanoate (N-C6:0), Peroxisome, no gene assigned. No evidence found for such reaction, added for resolving deadend
- Taurolithocholate [cytosol] <=> Taurolithocholate [peroxisome]. Transprot of Taurolithocholate, Peroxisomal, no gene assigned.
- 3-Hydroxy-Adipate [peroxisome] => 3-Hydroxy-Adipate [cytosol]. Transport of 3-Hydroxy-Adipate, Peroxisomal, no gene assigned. PMID 2739576. no evidence found for such reaction, but detected in blood and urine (HMDB00345)
- 3-Hydroxy-Sebacic Acid [peroxisome] => 3-Hydroxy-Sebacic Acid [cytosol]. Transportof 3-Hydroxy-Sebacic Acid, Peroxisomal, no gene assigned. PMID 8295400, 14708889, 1444166. no evidence found for such reaction, but detected in blood and urine (HMDB00350)
- 3-Hydoxy-Suberic Acid [peroxisome] => 3-Hydoxy-Suberic Acid [cytosol]. Transport of 3-Hydoxy-Suberic Acid, Peroxisomal, no gene assigned. PMID 2001377. no evidence found for such reaction, but detected in blood and urine (HMDB00325)
- 5-Guanidino-2-Oxopentanoic Acid [peroxisome] <=> 5-Guanidino-2-Oxopentanoic Acid [cytosol]. Transport of 5-Guanidino-2-Oxopentanoic Acid, Peroxisomal, no gene assigned. No evidence found for such reaction, so diffusion assumed.
- 5-Amino-2-Oxopentanoic Acid [peroxisome] <=> 5-Amino-2-Oxopentanoic Acid [cytosol]. Transport of 5-Amino-2-Oxopentanoic Acid, Peroxisome, no gene assigned. no evidence found for specific transporter
- D-Arginine [cytosol] <=> D-Arginine [peroxisome]. Transport of D-Arginine, Peroxisome, no gene assigned. no evidence found for specific transporter
- Leukotriene B4 [cytosol] <=> Leukotriene B4 [peroxisome]. HMR 1104, no gene assigned.
- W-Carboxy Leukotriene B4 [cytosol] <=> W-Carboxy Leukotriene B4 [peroxisome]. HMR 1135, no gene assigned.
- 20-COOH-10,11-Dihydro-Leukotriene B4 [cytosol] <=> 20-COOH-10,11-Dihydro-Leukotriene B4 [peroxisome]. HMR 1242, no gene assigned.
- 10,11-Dihydro-12-Epi-Leukotriene B4 [cytosol] <=> 10,11-Dihydro-12-Epi-Leukotriene B4 [peroxisome]. HMR 1283, no gene assigned.
- Cholate [peroxisome] => Cholate [cytosol]. Cholate Coenzyme A Ligase, encoded by SLC27A5 or SLC27A2. PMID 12543708.
- 25(R)Tetrahca Coenzyme A [cytosol] => 25(R)Tetrahca Coenzyme A [peroxisome]. HMR 1758, no gene assigned. PMID 12543708.
- 3,7,24Thca Coenzyme A [cytosol] => 3,7,24Thca Coenzyme A [peroxisome]. HMR 1759, no gene assigned. PMID 12543708.
- Tricosanoyl Coenzyme A [cytosol] <=> Tricosanoyl Coenzyme A [peroxisome]. HMR 3018, encoded by ABCD1.
- 12Z,15Z,18Z,21Z-Tetracosatetraenoyl Coenzyme A [cytosol] <=> 12Z,15Z,18Z,21Z-Tetracosatetraenoyl Coenzyme A [peroxisome]. HMR 3021, encoded by ABCD1.
- 17Z-Hexacosenoyl Coenzyme A [cytosol] => 17Z-Hexacosenoyl Coenzyme A [peroxisome]. HMR 3023, encoded by ABCD1.
- Acetyl Coenzyme A [cytosol] <=> Acetyl Coenzyme A [peroxisome]. HMR 3106, no gene assigned.
- Phytanate [cytosol] => Phytanate [peroxisome]. HMR 3478, no gene assigned.
- Formaldehyde [cytosol] <=> Formaldehyde [peroxisome]. HMR 3867, no gene assigned.
- L-Alanine [cytosol] <=> L-Alanine [peroxisome]. HMR 4790, encoded by 8041.1.
- Acetate [peroxisome] <=> Acetate [cytosol]. HMR_9679, no gene assigned.
- Oxaloacetate [peroxisome] <=> Oxaloacetate [cytosol]. Oxaloacetate transport, glycosomal, no gene assigned.
- L-Carnitine [cytosol] + O-Propanoylcarnitine [peroxisome] => L-Carnitine [peroxisome] + O-Propanoylcarnitine [cytosol]. Carnitine-Propcarnitine Carrier, Peroxisomal, no gene assigned. copied from NCD's CRNCARtp NJ
- L-Carnitine [cytosol] + L-Palmitoylcarnitine [peroxisome] <=> L-Palmitoylcarnitine [cytosol] + L-Carnitine [peroxisome]. Facilitated Diffusion, no gene assigned. PMID 14598172, 1735445, 18406340, 1988962, 2351134, 2355017, 6361812, 7892212, 8132483.
- L-Carnitine [peroxisome] + Malonyl-Carnitin [cytosol] => L-Carnitine [cytosol] + Malonyl-Carnitin [peroxisome]. Facilitated Diffusion, no gene assigned. PMID 14598172, 1735445, 18406340, 1988962, 2351134, 2355017, 6361812, 7892212, 8132483.
- L-Carnitine [cytosol] + O-Acetylcarnitine [peroxisome] => O-Acetylcarnitine [cytosol] + L-Carnitine [peroxisome]. Carnitine-Acetylcarnitine Carrier, Peroxisomal, encoded by CRAT.
- L-Carnitine + Butanoyl Coenzyme A <=> CoA + Butyryl Carnitine in the peroxisome. Esterification of Butyrylcoa to Butyrylcarnitine for Transport, encoded by CROT. PMID 11356164. crot shows activity for C6 to C10 fatty acylcoa, however some amont of activity for short chain fattyacylcoa also. The exit from peroxisomes can also be at the hexanoylcoa stage which is more frequently observed.however some levels of activity is also seen at the bytyrylcoa stage.
- Butyryl Carnitine [peroxisome] <=> Butyryl Carnitine [cytosol]. Transport of Bytyrylcarnitine from Peroxisomes, encoded by SLC25A20. should be noted that shortchain acylcarnitines are freely permeable accross membrane
- L-Carnitine + Hexanoyl Coenzyme A (N-C6:0Coenzyme A) <=> CoA + Hexanoyl Carnitine in the peroxisome. Esterification of Of Hexanoylcoa for Transport into Cytosol, encoded by CROT.
- Hexanoyl Carnitine [peroxisome] <=> Hexanoyl Carnitine [cytosol]. Transport of Hexanoylcarnitine into Cytosol, encoded by SLC25A20. short and medium chain acylcarnitines are also freely permeable accros the membrane.
- L-Carnitine [cytosol] <=> L-Carnitine [peroxisome]. Reversible Transport of L-Carnitine in Peroxisome, no gene assigned. added during gap filling.
- L-Carnitine [cytosol] + Octanoyl Carnitine [peroxisome] => L-Carnitine [peroxisome] + Octanoyl Carnitine [cytosol]. Cot Facilitated Diffusion, encoded by CROT. PMID 14598172, 1735445, 18406340, 1988962, 2351134, 2355017, 6361812, 7892212, 8132483.
- L-Carnitine [cytosol] + Linoleyl Carnitine [peroxisome] => L-Carnitine [peroxisome] + Linoleyl Carnitine [cytosol]. Facilitated Diffusion, no gene assigned. PMID 14598172, 1735445, 18406340, 1988962, 2351134, 2355017, 6361812, 7892212, 8132483.
- L-Carnitine [cytosol] + C20:4 Carnitine [endoplasmic reticulum] <=> C20:4 Carnitine [cytosol] + L-Carnitine [endoplasmic reticulum]. Facilitated Diffusion, no gene assigned. PMID 14598172, 1735445, 18406340, 1988962, 2351134, 2355017, 6361812, 7892212, 8132483.
- Pristanoyl Coenzyme A [peroxisome] <=> Pristanoyl Coenzyme A [cytosol]. Transport of Pristanoyl Coenzyme A, Peroxisomal, no gene assigned. PMID 11591435. Mechanism not known, see PMID 11591435 for justification. NJ
- H2O [cytosol] + ATP [cytosol] + Pristanoyl Coenzyme A [cytosol] => H+ [cytosol] + ADP [cytosol] + Orthophosphate [cytosol] + Pristanoyl Coenzyme A [peroxisome]. Transport of Pristanoylcoa from Cytosol to Peroxisomes., encoded by ABCD3. PMID 11356164.
- Choloyl Coenzyme A [peroxisome] <=> Choloyl Coenzyme A [cytosol]. Postulated Transport Reaction, no gene assigned. PMID 10884298, 6469982.
- H2O [cytosol] + ATP [cytosol] + Choloyl Coenzyme A [cytosol] => H+ [cytosol] + ADP [cytosol] + Orthophosphate [cytosol] + Choloyl Coenzyme A [peroxisome]. ATP-Binding Cassette (ABC) Tcdb:3.A.1.203.3, encoded by ABCD1. PMID 18619829.
- H2O [cytosol] + ATP [cytosol] + Hexadecanoate (N-C16:0) [cytosol] => H+ [cytosol] + ADP [cytosol] + Orthophosphate [cytosol] + Hexadecanoate (N-C16:0) [peroxisome]. ATP-Binding Cassette (ABC) Tcdb:3.A.1.203.3, encoded by ABCD1. PMID 18619829.
- Hexadecanoate (N-C16:0) [peroxisome] => Hexadecanoate (N-C16:0) [cytosol]. HMR_9678, no gene assigned.
- H+ [cytosol] + D-Ornithine [peroxisome] <=> H+ [peroxisome] + D-Ornithine [cytosol]. Transport of Ornithine, Peroxisomal, no gene assigned. PMID 12807890. Two isoforms of the human ornithine carrier, ORC1 and ORC2, have been identified by overexpression of the proteins in bacteria and by study of the transport properties of the purified proteins reconstituted into liposomes. Both transport L-isomers of ornithine, lysine, arginine, and citrulline by exchange and by unidirectional mechanisms, and they are inactivated by the same inhibitors. ORC2 has a broader specificity than ORC1, and L- and D-histidine, L-homoarginine, and D-isomers of ornithine, lysine, and ornithine are all substrates. Both proteins are expressed in a wide range of human tissu
- D-Ornithine [cytosol] <=> D-Ornithine [peroxisome]. HMR 9179, no gene assigned.